Vitamin B6 metabolism in Pseudomonas aeruginosa
Subsystem of Pseudomonas_aeruginosa_F23197_SEED_model (liaochen1988/Source_code_for_Pseudomonas_Metabolomics_Paper), a genome-scale metabolic model of Pseudomonas aeruginosa. It holds 13 reactions and 13 genes.
The model file names no subsystems; reactions are grouped by the subsystem or pathway that their identifiers have in BiGG, VMH, KEGG or MetaCyc, so a group may be only a fragment of its pathway.

1. D-erythrose 4-phosphate:NAD+ oxidoreductase, EC 1.2.1.72
   H2O + NAD + D-Erythrose4-phosphate → NADH + 2 H+ + 4-Phosphoerythronate  (cytosol_0)
   Genes: fig|287.6611.peg.1826 or fig|287.6611.peg.589

2. 4-phospho-D-erythronate:NAD+ 2-oxidoreductase, EC 1.1.1.290
   NAD + 4-Phosphoerythronate ⇌ NADH + H+ + 2-Oxo-3-hydroxy-4-phosphobutanoate  (cytosol_0)
   Genes: fig|287.6611.peg.3718

3. O-Phospho-4-hydroxy-L-threonine:2-oxoglutarate aminotransferase, EC 2.6.1.52
   2-Oxoglutarate + 4-(Phosphonooxy)-threonine ⇌ L-Glutamate + 2-Oxo-3-hydroxy-4-phosphobutanoate  (cytosol_0)
   Genes: fig|287.6611.peg.1855

4. NAD-dependent threonine 4-phosphate dehydrogenase, EC 1.1.1.262
   NAD + 4-(Phosphonooxy)-threonine ⇌ NADH + H+ + 2-Amino-3-oxo-4-phosphonooxybutyrate  (cytosol_0)
   Genes: (fig|287.6611.peg.2976 or fig|287.6611.peg.633) or (fig|287.6611.peg.2976 or fig|287.6611.peg.633)

5. rxn05116
   H+ + 2-Amino-3-oxo-4-phosphonooxybutyrate → CO2 + 3-Amino-2-oxopropyl phosphate  (cytosol_0)
   Genes: fig|287.6611.peg.2976 or fig|287.6611.peg.633

6. pyridoxine 5'-phosphate synthase, EC 2.6.99.2
   1-deoxy-D-xylulose5-phosphate + 3-Amino-2-oxopropyl phosphate → 2 H2O + Phosphate + H+ + Pyridoxine phosphate  (cytosol_0)
   Genes: fig|287.6611.peg.4536

7. ATP pyridoxine 5 phosphotransferase, EC 2.7.1.-, 2.7.1.35
   ATP + Pyridoxol ⇌ ADP + H+ + Pyridoxine phosphate  (cytosol_0)
   Genes: fig|287.6611.peg.6049 or (fig|287.6611.peg.3464 or fig|287.6611.peg.6028)

8. Pyridoxine 5-phosphate:oxygen oxidoreductase (deaminating), EC 1.4.3.5
   O2 + Pyridoxine phosphate → Pyridoxal phosphate + H2O2  (cytosol_0)
   Genes: fig|287.6611.peg.4205

9. ATP:pyridoxal 5'-phosphotransferase, EC 2.7.1.35
   ATP + Pyridoxal ⇌ ADP + Pyridoxal phosphate + H+  (cytosol_0)
   Genes: fig|287.6611.peg.6049 or (fig|287.6611.peg.3464 or fig|287.6611.peg.6028)

10. O-Phospho-4-hydroxy-L-threonine phospho-lyase (adding water), EC 4.2.3.1
   H2O + 4-(Phosphonooxy)-threonine → Phosphate + 4-Hydroxy-L-threonine  (cytosol_0)
   Genes: fig|287.6611.peg.1278

11. ATP:pyridoxal 5'-phosphotransferase, EC 2.7.1.35
   ATP + PM ⇌ ADP + H+ + Pyridoxamine phosphate  (cytosol_0)
   Genes: fig|287.6611.peg.6049 or (fig|287.6611.peg.3464 or fig|287.6611.peg.6028)

12. Pyridoxamine-5'-phosphate:oxygen oxidoreductase (deaminating), EC 1.4.3.5
   H2O + O2 + Pyridoxamine phosphate → NH3 + Pyridoxal phosphate + H2O2  (cytosol_0)
   Genes: fig|287.6611.peg.4205

13. Pyridoxine:oxygen oxidoreductase (deaminating), EC 1.1.3.12, 1.4.3.5
   O2 + Pyridoxol → H2O2 + Pyridoxal  (cytosol_0)
   Genes: fig|287.6611.peg.1306 or fig|287.6611.peg.1306